Amino sugar and nucleotide sugar metabolism in Anaplasma marginale (strain Florida)
Subsystem of Path2Models BMID000000140954, a genome-scale metabolic model of Anaplasma marginale (strain Florida). It holds 8 reactions and 5 genes.
The model assigns no subsystems; reactions are grouped by the KEGG pathway of their KEGG reaction, so a group may be only a fragment of its pathway. Arrows are two-way because the pipeline did not curate directions.

1. UTP:N-acetyl-alpha-D-glucosamine-1-phosphate uridylyltransferase (MNXR5200_i), EC 2.7.7.23
   H(+) + diphosphate(3-) + UDP-N-acetyl-alpha-D-glucosamine(2-) <=> H(+) + UTP (3-) + N-acetyl-alpha-D-glucosamine 1-phosphate(2-)  (intracellular)
   Genes: AMF_RS05255 [AMF_038]
   KEGG R00416

2. Acetyl-CoA:D-glucosamine-1-phosphate N-acetyltransferase (MNXR2417_i), EC 2.3.1.157
   H(+) + CoA + N-acetyl-alpha-D-glucosamine 1-phosphate(2-) <=> acetyl-CoA(4-) + alpha-D-glucosamine 1-phosphate(1-)  (intracellular)
   Genes: AMF_RS05255 [AMF_038]
   KEGG R05332

3. D-Glucosamine 1-phosphate 1,6-phosphomutase (MNXR4183_i), EC 5.4.2.10, 5.4.2.2
   alpha-D-glucosamine 1-phosphate(1-) <=> 2-ammonio-2-deoxy-D-glucopyranose 6-phosphate(1-)  (intracellular)
   Genes: glmM [AMF_721]
   KEGG R02060

4. L-glutamine:D-fructose-6-phosphate isomerase (deaminating) (MNXR37162_i), EC 2.6.1.16
   L-glutamine zwitterion + beta-D-fructofuranose 6-phosphate(2-) <=> 2-ammonio-2-deoxy-D-glucopyranose 6-phosphate(1-) + L-glutamate  (intracellular)
   Genes: glmS [AMF_772]
   KEGG R00768

5. D-glucosamine-6-phosphate aminohydrolase (ketol isomerizing) (MNXR37125_i), EC 3.5.99.6
   H2O + 2-ammonio-2-deoxy-D-glucopyranose 6-phosphate(1-) <=> NH4(+) + beta-D-fructofuranose 6-phosphate(2-)  (intracellular)
   Genes: glmS [AMF_772]
   KEGG R00765

6. Phosphoenolpyruvate:UDP-N-acetyl-D-glucosamine 1-carboxyvinyl-transferase (MNXR55980_i), EC 2.5.1.7
   UDP-N-acetyl-alpha-D-glucosamine(2-) + phosphoenolpyruvate <=> UDP-N-acetyl-3-O-(1-carboxylatovinyl)-alpha-D-glucosamine + phosphate  (intracellular)
   Genes: murA [AMF_106]
   KEGG R00660

7. UDP-N-acetylmuramate:NADP+ oxidoreductase (MNXR56251_i), EC 1.1.1.158
   H(+) + NADH(2-) + UDP-N-acetyl-3-O-(1-carboxylatovinyl)-alpha-D-glucosamine <=> UDP-N-acetyl-alpha-D-muramate + NAD(+)  (intracellular)
   Genes: murB [AMF_524]
   KEGG R03191

8. UDP-N-acetylmuramate:NADP+ oxidoreductase (MNXR55988_i), EC 1.1.1.158
   H(+) + UDP-N-acetyl-3-O-(1-carboxylatovinyl)-alpha-D-glucosamine + NADPH <=> NADP(+) + UDP-N-acetyl-alpha-D-muramate  (intracellular)
   Genes: murB [AMF_524]
   KEGG R03192